One subsystem of AGORA2 Staphylococcus aureus subsp aureus DR10, a genome-scale metabolic model of Staphylococcus aureus subsp aureus DR10, version 2.01: 74 reactions and 32 genes.

1. CDP-glycerol polyglycerophosphate glycerophosphotransferase
   N-Acetyl-beta-D-mannosaminyl-1,4-N-acetyl-D- glucosaminyldiphosphoundecaprenol + 45 CDPglycerol ⇌ 45 CMP + 45 proton + Prenol-45n teichoic acid  (cytosol)
   Genes: ST398NM02_RS14260 and unknown gene

2. D-alanine-polyphosphoribitol ligase
   45 D-alanine + 45 ATP + Prenol-45n teichoic acid → 45 AMP + 45 Water + 45 Diphosphate + Prenol-45n teichoic acid-alanine substituted  (cytosol)
   Genes: ST398NM02_RS08000 and ST398NM02_RS08010 and ST398NM02_RS08005 and ST398NM02_RS08015

3. Teichoic acid D-alanine substituted export
   Peptidoglycan polymer (n-1 subunits) + Prenol-45n teichoic acid-alanine substituted ⇌ glycerol teichoic acid (n=45), linked, D-ala substituted + Undecaprenyl phosphate  (cytosol)
   Genes: (ST398NM02_RS13805 or ST398NM02_RS14265) and (ST398NM02_RS13810 or ST398NM02_RS14270)

4. UDP-N-acetylglucosamine:undecaprenylphosphate N-acetylglucosamine -1-phosphate transferase, EC 2.7.8.33
   UDP-N-acetyl-alpha-D-glucosamine(2-) + Undecaprenyl phosphate → UMP + Undecaprenyl diphospho N-acetyl-glucosamine  (cytosol)
   Genes: ST398NM02_RS10035

5. Minor teichoic acid synthesis (n=30)
   Water + 30 UDP-N-acetyl-D-galactosamine(2-) + 30 UDPglucose ⇌ minor teichoic acid (acetylgalactosamine glucose phosphate, n=30) + 30 UDP + 30 UMP  (cytosol)

6. teichuronic acid n=45 unlinked GalNAc-GlcA repeated
   45 UDP-N-acetyl-D-galactosamine(2-) + 45 UDP-D-glucuronate ⇌ 45 proton + teichuronic acid (GlcA + GalNac, 45 repeating unit) + 45 UDP + 45 UMP  (cytosol)
   Genes: unknown genes and ST398NM02_RS14840

7. phospho-N-acetylmuramoyl-pentapeptide-transferase (gamma-glutamate), EC 2.7.8.13
   UDP-N-acetylmuramoyl-L-alanyl-gamma-D-glutamyl-L-lysyl-D-alanyl-D-alanine + Undecaprenyl phosphate → Undecaprenyl-diphospho-N-acetylmuramoyl-L-alanyl-gamma-D-glutamyl-L-lysyl-D-alanyl-D-alanine + UMP  (cytosol)
   Genes: ST398NM02_RS06815

8. UDP-N-acetylglucosamine-N-acetylmuramyl-(pentapeptide)pyrophosphoryl-undecaprenol N-acetylglucosamine transferase, EC 2.4.1.227
   Undecaprenyl-diphospho-N-acetylmuramoyl-L-alanyl-gamma-D-glutamyl-L-lysyl-D-alanyl-D-alanine + UDP-N-acetyl-alpha-D-glucosamine(2-) → proton + Undecaprenyl-diphospho-N-acetylmuramoyl-(N-acetylglucosamine)-L-alanyl-gamma-D-glutamyl-L-lysyl-D-alanyl-D-alanine + UDP  (cytosol)
   Genes: ST398NM02_RS11065

9. glutamine synthetase (uaaGgla), EC 6.3.1.2
   ATP + Ammonium + Undecaprenyl-diphospho-N-acetylmuramoyl-(N-acetylglucosamine)-L-alanyl-gamma-D-glutamyl-L-lysyl-D-alanyl-D-alanine → ADP + proton + hydrogenphosphate + Undecaprenyl-diphospho-N-acetylmuramoyl-(N-acetylglucosamine)-L-alanyl-D-isoglutaminyl-L-lysyl-D-alanyl-D-alanine  (cytosol)
   Genes: ST398NM02_RS16375

10. phospho-N-acetylmuramoyl-pentapeptide-transferase (meso-2,6-diaminopimelate), EC 2.7.8.13
   Undecaprenyl phosphate + UDP-N-acetylmuramoyl-L-alanyl-D-glutamyl-meso-2,6-diaminopimeloyl-D-alanyl-D-alanine → Undecaprenyl-diphospho-N-acetylmuramoyl-L-alanyl-D-glutamyl-meso-2,6-diaminopimeloyl-D-alanyl-D-alanine + UMP  (cytosol)
   Genes: ST398NM02_RS06815

11. UDP-N-acetylglucosamine-N-acetylmuramyl-(pentapeptide)pyrophosphoryl-undecaprenol N-acetylglucosamine transferase, EC 2.4.1.227
   UDP-N-acetyl-alpha-D-glucosamine(2-) + Undecaprenyl-diphospho-N-acetylmuramoyl-L-alanyl-D-glutamyl-meso-2,6-diaminopimeloyl-D-alanyl-D-alanine → proton + Undecaprenyl-diphospho-N-acetylmuramoyl-(N-acetylglucosamine)-L-ala-D-glu-meso-2,6-diaminopimeloyl-D-ala-D-ala + UDP  (cytosol)
   Genes: ST398NM02_RS11065

12. glutamine synthetase (uaagmda), EC 6.3.1.2
   ATP + Ammonium + Undecaprenyl-diphospho-N-acetylmuramoyl-(N-acetylglucosamine)-L-ala-D-glu-meso-2,6-diaminopimeloyl-D-ala-D-ala → ADP + proton + hydrogenphosphate + Undecaprenyl-diphospho-N-acetylmuramoyl-(N-acetylglucosamine)-L-alanyl-D-glutaminyl-meso-2,6-diaminopimeloyl-D-alanyl-D-alanine  (cytosol)
   Genes: ST398NM02_RS16375

13. Peptidoglycan subunit synthesis
   Peptidoglycan polymer (n-1 subunits) + proton + Undecaprenyl-diphospho-N-acetylmuramoyl-(N-acetylglucosamine)-L-ala-D-glu-meso-2,6-diaminopimeloyl-D-ala-D-ala → Peptidoglycan polymer (n subunits) + Carbon dioxide + Undecaprenyl diphosphate  (cytosol)
   Genes: ST398NM02_RS04520 or ST398NM02_RS06175

14. undecaprenyl-diphosphatase, EC 3.6.1.27
   Water + Undecaprenyl diphosphate → proton + hydrogenphosphate + Undecaprenyl phosphate  (cytosol)
   Genes: ST398NM02_RS10365

15. Teichoic acid glucose substituted export
   Peptidoglycan polymer (n-1 subunits) + Prenol-45n teichoic acid-glucose substituted ⇌ glycerol teichoic acid (n=45), linked, glucose substituted + Undecaprenyl phosphate  (cytosol)
   Genes: (ST398NM02_RS14265 or ST398NM02_RS13805) and (ST398NM02_RS14270 or ST398NM02_RS13810)

16. Teichoic acid unsubstituted export
   Peptidoglycan polymer (n-1 subunits) + Prenol-45n teichoic acid ⇌ glycerol teichoic acid (n=45), linked, unsubstituted + Undecaprenyl phosphate  (cytosol)
   Genes: (ST398NM02_RS13810 or ST398NM02_RS14270) and (ST398NM02_RS14265 or ST398NM02_RS13805)

17. Polyglycerol-phosphate alpha-glucosyltransferase
   Prenol-45n teichoic acid + 45 UDPglucose ⇌ 45 proton + Prenol-45n teichoic acid-glucose substituted + 45 UDP  (cytosol)
   Genes: ST398NM02_RS16485 or ST398NM02_RS15480 or ST398NM02_RS17290 or ST398NM02_RS15485

18. glucosamine-1-phosphate N-acetyltransferase, EC 2.3.1.157
   Acetyl-CoA + D-Glucosamine 1-phosphate → N-Acetyl-D-glucosamine 1-phosphate + Coenzyme A + proton  (cytosol)
   Genes: 1155079.3.2237_5_4.peg

19. glutamine synthetase (uaaAgld), EC 6.3.1.2
   ATP + Ammonium + Undecaprenyl-diphospho-N-acetylmuramoyl-(N-acetylglucosamine)-L-alanyl-D-glutamyl-L-lysyl-D-alanyl-D-alanine → ADP + proton + hydrogenphosphate + Undecaprenyl-diphospho-N-acetylmuramoyl-(N-acetylglucosamine)-L-alanyl-D-glutaminyl-L-lysyl-D-alanyl-D-alanine  (cytosol)
   Genes: ST398NM02_RS16375

20. Hexadecanoyl(palmitoyl)-glycerol-3-phosphate O-acyltransferase
   Glycerol 3-phosphate + fa6coa,Iso-C16:0 CoA Isohexadecanoyl-CoA ⇌ 1-hexadecanoyl-sn-glycerol 3-phosphate + Coenzyme A  (cytosol)
   Genes: ST398NM02_RS11390 and ST398NM02_RS06585

21. isoheptadecanoyl-UDP-glucosyltransferase (monoglucosyl)
   1,2-Diisoheptadecanoyl-sn-glycerol + UDPglucose ⇌ proton + Monoglucosyl-1,2 diisoheptadecanoylglycerol + UDP  (cytosol)
   Genes: ST398NM02_RS07615

22. isoheptadecanoyl-UDP-glucosyltransferase (diglucosyl)
   Monoglucosyl-1,2 diisoheptadecanoylglycerol + UDPglucose ⇌ Diglucosyl-1,2 diisoheptadecanoylglycerol + proton + UDP  (cytosol)
   Genes: ST398NM02_RS07615

23. isoheptadecanoyl-lipoteichoic acid synthesis (n=24), linked, unsubstituted, EC 2.7.8.12
   24 CDPglycerol + Diglucosyl-1,2 diisoheptadecanoylglycerol ⇌ 24 CMP + 24 proton + Isoheptadecanoyllipoteichoic acid (n=24), linked, unsubstituted  (cytosol)

24. Isoheptadecanoyl-lipoteichoic acid synthesis n=24 linked glucose substituted
   Isoheptadecanoyllipoteichoic acid (n=24), linked, unsubstituted + 24 UDPglucose ⇌ 24 proton + Isoheptadecanoyllipoteichoic acid (n=24), linked, glucose substituted + 24 UDP  (cytosol)
   Genes: ST398NM02_RS16485 or ST398NM02_RS15480 or ST398NM02_RS17290 or ST398NM02_RS15485

25. Isoheptadecanoyl-lipoteichoic acid synthesis n=24 unlinked D-alanine substituted
   24 D-alanine + 24 ATP + Isoheptadecanoyllipoteichoic acid (n=24), linked, unsubstituted → 24 AMP + 24 Water + Isoheptadecanoyllipoteichoic acid (n=24), linked, D-alanine substituted + 24 Diphosphate  (cytosol)
   Genes: ST398NM02_RS08000

26. isoheptadecanoyl-lipoteichoic acid synthesis (n=24), linked, N-acetylglucosamine substituted, EC 2.7.8.-
   Isoheptadecanoyllipoteichoic acid (n=24), linked, unsubstituted + 24 UDP-N-acetyl-alpha-D-glucosamine(2-) ⇌ 24 proton + Isoheptadecanoyllipoteichoic acid (n=24), linked, N-acetyl-D-glucosamine + 24 UDP  (cytosol)
   Genes: ST398NM02_RS10035

27. isopentadecanoyl-UDP-glucosyltransferase (monoglucosyl)
   1,2-Diisopentadecanoyl-sn-glycerol + UDPglucose ⇌ proton + Monoglucosyl-1,2 diisopentadecanoylglycerol + UDP  (cytosol)
   Genes: ST398NM02_RS07615

28. isopentadecanoyl-UDP-glucosyltransferase (diglucosyl)
   Monoglucosyl-1,2 diisopentadecanoylglycerol + UDPglucose ⇌ Diglucosyl-1,2 diisopentadecanoylglycerol + proton + UDP  (cytosol)
   Genes: ST398NM02_RS07615

29. isotetradecanoyl-UDP-glucosyltransferase (monoglucosyl)
   1,2-Diisotetradecanoyl-sn-glycerol + UDPglucose ⇌ proton + Monoglucosyl-1,2 diisotetradecanoylglycerol + UDP  (cytosol)
   Genes: ST398NM02_RS07615

30. isotetradecanoyl-UDP-glucosyltransferase (diglucosyl)
   Monoglucosyl-1,2 diisotetradecanoylglycerol + UDPglucose ⇌ Diglucosyl-1,2 diisotetradecanoylglycerol + proton + UDP  (cytosol)
   Genes: ST398NM02_RS07615

31. isohexadecanoyl-UDP-glucosyltransferase (monoglucosyl)
   1,2-Diisohexadecanoyl-sn-glycerol + UDPglucose ⇌ proton + Monoglucosyl-1,2 diisohexadecanoylglycerol + UDP  (cytosol)
   Genes: ST398NM02_RS07615

32. isohexadecanoyl-UDP-glucosyltransferase (diglucosyl)
   Monoglucosyl-1,2 diisohexadecanoylglycerol + UDPglucose ⇌ Diglucosyl-1,2 diisohexadecanoylglycerol + proton + UDP  (cytosol)
   Genes: ST398NM02_RS07615

33. Myristoyl-UDP-glucosyltransferase monoglucosyl
   1,2-Diacyl-sn-glycerol (ditetradecanoyl, n-C14:0) + UDPglucose ⇌ proton + Monoglucosyl-1,2 dimyristoylglycerol + UDP  (cytosol)
   Genes: ST398NM02_RS07615

34. Myristoyl-UDP-glucosyltransferase diglucosyl
   Monoglucosyl-1,2 dimyristoylglycerol + UDPglucose ⇌ Diglucosyl-1,2 dimyristoylglycerol + proton + UDP  (cytosol)
   Genes: ST398NM02_RS07615

35. phosphoglucosamine mutase, EC 5.4.2.10
   D-Glucosamine 1-phosphate ⇌ D-Glucosamine 6-phosphate  (cytosol)
   Genes: 1155079.3.1307_3.peg or 1155079.3.893_3.peg

36. Palmitoyl-UDP-glucosyltransferase monoglucosyl
   1,2-Diacyl-sn-glycerol (dihexadecanoyl, n-C16:0) + UDPglucose ⇌ proton + Monoglucosyl-1,2 dipalmitoylglycerol + UDP  (cytosol)
   Genes: ST398NM02_RS07615

37. Palmitoyl-UDP-glucosyltransferase diglucosyl
   Monoglucosyl-1,2 dipalmitoylglycerol + UDPglucose ⇌ Diglucosyl-1,2 dipalmitoylglycerol + proton + UDP  (cytosol)
   Genes: ST398NM02_RS07615

38. Stearoyl-glycerol-3-phosphate O-acyltransferase
   Glycerol 3-phosphate + Stearoyl-CoA (n-C18:0CoA) → 1-octadecanoyl-sn-glycerol 3-phosphate + Coenzyme A  (cytosol)
   Genes: ST398NM02_RS06585 and ST398NM02_RS11390

39. Stearoyl-UDP-glucosyltransferase monoglucosyl
   1,2-Diacyl-sn-glycerol (dioctadecanoyl, n-C18:0) + UDPglucose → proton + Monoglucosyl-1,2 distearoylglycerol + UDP  (cytosol)
   Genes: ST398NM02_RS07615

40. Stearoyl-UDP-glucosyltransferase diglucosyl
   Monoglucosyl-1,2 distearoylglycerol + UDPglucose → Diglucosyl-1,2 distearoylglycerol + proton + UDP  (cytosol)
   Genes: ST398NM02_RS07615

41. stearoyl-lipoteichoic acid synthesis (n=24), linked, unsubstituted, EC 2.7.8.12
   24 CDPglycerol + Diglucosyl-1,2 distearoylglycerol ⇌ 24 CMP + 24 proton + Stearoyllipoteichoic acid (n=24), linked, unsubstituted  (cytosol)

42. Stearoyl-lipoteichoic acsd synthesis n=24 linked glucose substituted
   Stearoyllipoteichoic acid (n=24), linked, unsubstituted + 24 UDPglucose ⇌ 24 proton + Stearoyllipoteichoic acid (n=24), linked, glucose substituted + 24 UDP  (cytosol)
   Genes: ST398NM02_RS17290 or ST398NM02_RS15485 or ST398NM02_RS16485 or ST398NM02_RS15480

43. Stearoyl-lipoteichoic acid synthesis n=24 unlinked D-alanine substituted
   24 D-alanine + 24 ATP + Stearoyllipoteichoic acid (n=24), linked, unsubstituted → 24 AMP + 24 Water + 24 Diphosphate + Stearoyllipoteichoic acid (n=24), linked, D-alanine substituted  (cytosol)
   Genes: ST398NM02_RS08000

44. stearoyl-lipoteichoic acid synthesis (n=24), linked, N-acetylglucosamine substituted, EC 2.7.8.-
   Stearoyllipoteichoic acid (n=24), linked, unsubstituted + 24 UDP-N-acetyl-alpha-D-glucosamine(2-) ⇌ 24 proton + Stearoyllipoteichoic acid (n=24), linked, N-acetyl-D-glucosamine + 24 UDP  (cytosol)
   Genes: ST398NM02_RS10035

45. Tetradecanoyl-CoA(myristoyl)-glycerol-3-phosphate O-acyltransferase
   Glycerol 3-phosphate + Tetradecanoyl-CoA (n-C14:0CoA) ⇌ 1-tetradecanoyl-sn-glycerol 3-phosphate + Coenzyme A  (cytosol)
   Genes: ST398NM02_RS11390 and ST398NM02_RS06585

46. anteisoheptadecanoyl-lipoteichoic acid synthesis (n=24), linked, unsubstituted, EC 2.7.8.12
   24 CDPglycerol + Diglucosyl-1,2 dianteisoheptadecanoylglycerol ⇌ Anteisoheptadecanoyllipoteichoic acid (n=24), linked, unsubstituted + 24 CMP + 24 proton  (cytosol)

47. Anteisoheptadecanoyl-lipoteichoic acid synthesis n=24 linked glucose substituted
   Anteisoheptadecanoyllipoteichoic acid (n=24), linked, unsubstituted + 24 UDPglucose ⇌ Anteisoheptadecanoyllipoteichoic acid (n=24), linked, glucose substituted + 24 proton + 24 UDP  (cytosol)
   Genes: ST398NM02_RS15480 or ST398NM02_RS16485 or ST398NM02_RS15485 or ST398NM02_RS17290

48. Anteisoheptadecanoyl-lipoteichoic acid synthesis n=24 unlinked D-alanine substituted
   Anteisoheptadecanoyllipoteichoic acid (n=24), linked, unsubstituted + 24 D-alanine + 24 ATP → Anteisoheptadecanoyllipoteichoic acid (n=24), linked, D-alanine substituted + 24 AMP + 24 Water + 24 Diphosphate  (cytosol)
   Genes: ST398NM02_RS08000

49. anteisoheptadecanoyl-lipoteichoic acid synthesis (n=24), linked, N-acetylglucosamine substituted, EC 2.7.8.-
   Anteisoheptadecanoyllipoteichoic acid (n=24), linked, unsubstituted + 24 UDP-N-acetyl-alpha-D-glucosamine(2-) ⇌ Anteisoheptadecanoyllipoteichoic acid (n=24), linked, N-acetyl-D-glucosamine + 24 proton + 24 UDP  (cytosol)
   Genes: ST398NM02_RS10035

50. Myristoyl-lipoteichoic acid synthesis n=24 linked glucose substituted
   Myristoyllipoteichoic acid (n=24), linked, unsubstituted + 24 UDPglucose ⇌ 24 proton + Myristoyllipoteichoic acid (n=24), linked, glucose substituted + 24 UDP  (cytosol)
   Genes: ST398NM02_RS16485 or ST398NM02_RS15480 or ST398NM02_RS17290 or ST398NM02_RS15485

51. Palmitoyl-lipoteichoic acid synthesis n=24 linked glucose substituted
   Palmitoyllipoteichoic acid (n=24), linked, unsubstituted + 24 UDPglucose ⇌ 24 proton + Palmitoyllipoteichoic acid (n=24), linked, glucose substituted + 24 UDP  (cytosol)
   Genes: ST398NM02_RS16485 or ST398NM02_RS15480 or ST398NM02_RS17290 or ST398NM02_RS15485

52. Anteisopentadecanoyl-lipoteichoic acid synthesis n=24 linked glucose substituted
   Anteisopentadecanoyllipoteichoic acid (n=24), linked, unsubstituted + 24 UDPglucose ⇌ Anteisopentadecanoyllipoteichoic acid (n=24), linked, glucose substituted + 24 proton + 24 UDP  (cytosol)
   Genes: ST398NM02_RS15480 or ST398NM02_RS16485 or ST398NM02_RS15485 or ST398NM02_RS17290

53. Isotetradecanoyl-lipoteichoic acid synthesis n=24 linked glucose substituted
   Isotetradecanoyllipoteichoic acid (n=24), linked, unsubstituted + 24 UDPglucose ⇌ 24 proton + Isotetradecanoyllipoteichoic acid (n=24), linked, glucose substituted + 24 UDP  (cytosol)
   Genes: ST398NM02_RS15480 or ST398NM02_RS16485 or ST398NM02_RS15485 or ST398NM02_RS17290

54. Isopentadecanoyl-lipoteichoic acid synthesis n=24 linked glucose substituted
   Isopentadecanoyllipoteichoic acid (n=24), linked, unsubstituted + 24 UDPglucose ⇌ 24 proton + Isopentadecanoyllipoteichoic acid (n=24), linked, glucose substituted + 24 UDP  (cytosol)
   Genes: ST398NM02_RS17290 or ST398NM02_RS15485 or ST398NM02_RS16485 or ST398NM02_RS15480

55. Isohexadecanoyl-lipoteichoic acid synthesis n=24 linked glucose substituted
   Isohexadecanoyllipoteichoic acid (n=24), linked, unsubstituted + 24 UDPglucose ⇌ 24 proton + Isohexadecanoyllipoteichoic acid (n=24), linked, glucose substituted + 24 UDP  (cytosol)
   Genes: ST398NM02_RS15480 or ST398NM02_RS16485 or ST398NM02_RS15485 or ST398NM02_RS17290

56. Myristoyl-lipoteichoic acid synthesis n=24 unlinked D-alanine substituted
   24 D-alanine + 24 ATP + Myristoyllipoteichoic acid (n=24), linked, unsubstituted → 24 AMP + 24 Water + Myristoyllipoteichoic acid (n=24), linked, D-alanine substituted + 24 Diphosphate  (cytosol)
   Genes: ST398NM02_RS08000

57. Palmitoyl-lipoteichoic acid synthesis n=24 unlinked D-alanine substituted
   24 D-alanine + 24 ATP + Palmitoyllipoteichoic acid (n=24), linked, unsubstituted → 24 AMP + 24 Water + Palmitoyllipoteichoic acid (n=24), linked, D-alanine substituted + 24 Diphosphate  (cytosol)
   Genes: ST398NM02_RS08000

58. Anteisopentadecanoyl-lipoteichoic acid synthesis n=24 unlinked D-alanine substituted
   Anteisopentadecanoyllipoteichoic acid (n=24), linked, unsubstituted + 24 D-alanine + 24 ATP → Anteisopentadecanoyllipoteichoic acid (n=24), linked, D-alanine substituted + 24 AMP + 24 Water + 24 Diphosphate  (cytosol)
   Genes: ST398NM02_RS08000

59. Isotetradecanoyl-lipoteichoic acid synthesis n=24 unlinked D-alanine substituted
   24 D-alanine + 24 ATP + Isotetradecanoyllipoteichoic acid (n=24), linked, unsubstituted → 24 AMP + 24 Water + Isotetradecanoyllipoteichoic acid (n=24), linked, D-alanine substituted + 24 Diphosphate  (cytosol)
   Genes: ST398NM02_RS08000

60. Isopentadecanoyl-lipoteichoic acid synthesis n=24 unlinked D-alanine substituted
   24 D-alanine + 24 ATP + Isopentadecanoyllipoteichoic acid (n=24), linked, unsubstituted → 24 AMP + 24 Water + Isopentadecanoyllipoteichoic acid (n=24), linked, D-alanine substituted + 24 Diphosphate  (cytosol)
   Genes: ST398NM02_RS08000

61. Isohexadecanoyl-lipoteichoic acid synthesis n=24 unlinked D-alanine substituted
   24 D-alanine + 24 ATP + Isohexadecanoyllipoteichoic acid (n=24), linked, unsubstituted → 24 AMP + 24 Water + Isohexadecanoyllipoteichoic acid (n=24), linked, D-alanine substituted + 24 Diphosphate  (cytosol)
   Genes: ST398NM02_RS08000

62. myristoyl-lipoteichoic acid synthesis (n=24), linked, N-acetylglucosamine substituted, EC 2.7.8.-
   Myristoyllipoteichoic acid (n=24), linked, unsubstituted + 24 UDP-N-acetyl-alpha-D-glucosamine(2-) ⇌ 24 proton + Myristoyllipoteichoic acid (n=24), linked, N-acetyl-D-glucosamine + 24 UDP  (cytosol)
   Genes: ST398NM02_RS10035

63. palmitoyl-lipoteichoic acid synthesis (n=24), linked, N-acetylglucosamine substituted, EC 2.7.8.-
   Palmitoyllipoteichoic acid (n=24), linked, unsubstituted + 24 UDP-N-acetyl-alpha-D-glucosamine(2-) ⇌ 24 proton + Palmitoyllipoteichoic acid (n=24), linked, N-acetyl-D-glucosamine + 24 UDP  (cytosol)
   Genes: ST398NM02_RS10035

64. anteisopentadecanoyl-lipoteichoic acid synthesis (n=24), linked, N-acetylglucosamine substituted, EC 2.7.8.-
   Anteisopentadecanoyllipoteichoic acid (n=24), linked, unsubstituted + 24 UDP-N-acetyl-alpha-D-glucosamine(2-) ⇌ Anteisopentadecanoyllipoteichoic acid (n=24), linked, N-acetyl-D-glucosamine + 24 proton + 24 UDP  (cytosol)
   Genes: ST398NM02_RS10035

65. isotetradecanoyl-lipoteichoic acid synthesis (n=24), linked, N-acetylglucosamine substituted, EC 2.7.8.-
   Isotetradecanoyllipoteichoic acid (n=24), linked, unsubstituted + 24 UDP-N-acetyl-alpha-D-glucosamine(2-) ⇌ 24 proton + Isotetradecanoyllipoteichoic acid (n=24), linked, N-acetyl-D-glucosamine + 24 UDP  (cytosol)
   Genes: ST398NM02_RS10035

66. isopentadecanoyl-lipoteichoic acid synthesis (n=24), linked, N-acetylglucosamine substituted, EC 2.7.8.-
   Isopentadecanoyllipoteichoic acid (n=24), linked, unsubstituted + 24 UDP-N-acetyl-alpha-D-glucosamine(2-) ⇌ 24 proton + Isopentadecanoyllipoteichoic acid (n=24), linked, N-acetyl-D-glucosamine + 24 UDP  (cytosol)
   Genes: ST398NM02_RS10035

67. isohexadecanoyl-lipoteichoic acid synthesis (n=24), linked, N-acetylglucosamine substituted, EC 2.7.8.-
   Isohexadecanoyllipoteichoic acid (n=24), linked, unsubstituted + 24 UDP-N-acetyl-alpha-D-glucosamine(2-) ⇌ 24 proton + Isohexadecanoyllipoteichoic acid (n=24), linked, N-acetyl-D-glucosamine + 24 UDP  (cytosol)
   Genes: ST398NM02_RS10035

68. UDP-N-acetylenolpyruvoylglucosamine reductase, EC 1.1.1.158
   proton + Nicotinamide adenine dinucleotide phosphate - reduced + UDP-N-acetyl-3-O-(1-carboxyvinyl)-D-glucosamine → Nicotinamide adenine dinucleotide phosphate + UDP-N-acetylmuramate  (cytosol)
   Genes: ST398NM02_RS10080

69. UDP-N-acetylmuramoyl-L-alanine synthetase, EC 6.3.2.8
   L-alanine + ATP + UDP-N-acetylmuramate → ADP + proton + hydrogenphosphate + UDP-N-acetylmuramoyl-L-alanine  (cytosol)
   Genes: ST398NM02_RS06225

70. UDP-N-acetylmuramoyl-L-alanyl-D-glutamate synthetase, EC 6.3.2.9
   ATP + D-Glutamate + UDP-N-acetylmuramoyl-L-alanine → ADP + proton + hydrogenphosphate + UDP-N-acetylmuramoyl-L-alanyl-D-glutamate  (cytosol)
   Genes: ST398NM02_RS06810

71. UDP-N-acetylmuramoyl-L-alanyl-D-glutamyl-meso-2,6-diaminopimelate synthetase, EC 6.3.2.13
   meso-2,6-Diaminoheptanedioate + ATP + UDP-N-acetylmuramoyl-L-alanyl-D-glutamate → ADP + proton + hydrogenphosphate + UDP-N-acetylmuramoyl-L-alanyl-D-gamma-glutamyl-meso-2,6-diaminopimelate  (cytosol)

72. UDP-N-acetylmuramoyl-L-alanyl-D-glutamyl-meso-2,6-diaminopimeloyl-D-alanyl-D-alanine synthetase, EC 6.3.2.15
   D-Alanyl-D-alanine + ATP + UDP-N-acetylmuramoyl-L-alanyl-D-gamma-glutamyl-meso-2,6-diaminopimelate → ADP + proton + hydrogenphosphate + UDP-N-acetylmuramoyl-L-alanyl-D-glutamyl-meso-2,6-diaminopimeloyl-D-alanyl-D-alanine  (cytosol)

73. Undecaprenyl diphosphate synthase, EC 2.5.1.31
   Farnesyl diphosphate + 8 Isopentenyl diphosphate → 8 Diphosphate + Undecaprenyl diphosphate  (cytosol)
   Genes: ST398NM02_RS13620

74. URFGTT, EC 2.1.1.-
   2-Octaprenyl-6-methoxy-1,4-benzoquinone + S-Adenosyl-L-methionine → 2-Octaprenyl-3-methyl-6-methoxy-1,4-benzoquinone + S-Adenosyl-L-homocysteine + proton  (cytosol)
   Genes: 1155079.3.37_13.peg

Genes: ST398NM02_RS10035, ST398NM02_RS08000, ST398NM02_RS08010, ST398NM02_RS08005, ST398NM02_RS08015, ST398NM02_RS14260, 1155079.3.2237_5_4.peg, ST398NM02_RS16375, ST398NM02_RS11390, ST398NM02_RS06585, ST398NM02_RS07615, ST398NM02_RS06815, ST398NM02_RS04520, ST398NM02_RS06175, 1155079.3.1307_3.peg, 1155079.3.893_3.peg, ST398NM02_RS16485, ST398NM02_RS15480, ST398NM02_RS17290, ST398NM02_RS15485, ST398NM02_RS13805, ST398NM02_RS14265, ST398NM02_RS13810, ST398NM02_RS14270, ST398NM02_RS14840, ST398NM02_RS11065, ST398NM02_RS06810, ST398NM02_RS06225, ST398NM02_RS10080, ST398NM02_RS10365, ST398NM02_RS13620, 1155079.3.37_13.peg

Subsystem: Cell wall biosynthesis